Purine metabolism in Saprospira grandis (strain Lewin)
Subsystem of Path2Models BMID000000140803, a genome-scale metabolic model of Saprospira grandis (strain Lewin). It holds 71 reactions and 44 genes.
The model assigns no subsystems; reactions are grouped by the KEGG pathway of their KEGG reaction, so a group may be only a fragment of its pathway. Arrows are two-way because the pipeline did not curate directions.

reaction | equation | compartment | EC | gene rule | PMID
MNXR4545_i: ATP:pyruvate 2-O-phosphotransferase | pyruvate + ATP <=> H(+) + ADP + phosphoenolpyruvate | intracellular | 2.7.1.40 | SGRA_2525 or SGRA_3714 | -
MNXR59149_i: GTP:pyruvate 2-O-phosphotransferase | H(+) + pyruvate + GTP <=> H(+) + GDP(2-) + phosphoenolpyruvate | intracellular | 2.7.1.40 | SGRA_2525 or SGRA_3714 | -
MNXR55888_i: 2'-Deoxyguanosine 5'-diphosphate:oxidized-thioredoxin 2'-oxidoreductase | thioredoxin + GDP(2-) <=> thioredoxin disulfide + H2O + dGDP | intracellular | 1.17.4.1 | SGRA_0943 or SGRA_0944 | -
MNXR55214_i: ATP:dGMP phosphotransferase | dGDP + ADP <=> ATP + dGMP(2-) | intracellular | 2.7.4.12, 2.7.4.8 | SGRA_3886 | -
MNXR3881_i: 2'-Deoxyguanosine 5'-monophosphate phosphohydrolase | H2O + dGMP(2-) <=> 2'-deoxyguanosine + phosphate | intracellular | 3.1.3.2, 3.1.3.31, 3.1.3.5, 3.1.3.6, 3.6.1.11 | SGRA_3190 or SGRA_4226 | -
MNXR4525_i: Deoxyguanosine:orthophosphate ribosyltransferase | guanine + 2-deoxy-alpha-D-ribose 1-phosphate(2-) <=> 2'-deoxyguanosine + phosphate | intracellular | 2.4.2.1, 2.4.2.4 | SGRA_2264 | -
MNXR1527_i: ATP:deoxyguanosine 5'-phosphotransferase | H(+) + dGMP(2-) + ADP <=> ATP + 2'-deoxyguanosine | intracellular | 2.7.1.113, 2.7.1.74 | SGRA_3190 or SGRA_4226 | -
MNXR3894_i: 2'-Deoxyguanosine 5'-triphosphate diphosphohydrolase | H2O + dGTP(3-) <=> H(+) + diphosphate(3-) + dGMP(2-) | intracellular | 3.5.4.25, 3.6.1.-, 3.6.1.19, 3.6.1.23, 3.6.1.55, 3.6.1.56 | SGRA_2329 or SGRA_3770 | -
MNXR55597_i: 5-phosphoribosylamine:diphosphate phospho-alpha-D-ribosyltransferase (glutamate-amidating) | H2O + L-glutamine zwitterion + 5-phosphoribosyl diphosphate <=> diphosphate(3-) + 5-phosphonato-D-ribosylaminium(1-) + L-glutamate | intracellular | 2.4.2.14 | SGRA_p0017 | -
MNXR32727_i: Xanthosine-5'-phosphate:L-glutamine amido-ligase (AMP-forming) | H2O + 5'-xanthylate(2-) + ATP + L-glutamine zwitterion <=> 2 H(+) + diphosphate(3-) + GMP(3-) + AMP + L-glutamate | intracellular | 6.3.4.1, 6.3.5.2 | SGRA_p0004 | -
MNXR55855_i: 5'-Phosphoribosylformylglycinamide:L-glutamine amido-ligase (ADP-forming) | H2O + ATP + L-glutamine zwitterion + N(2)-formyl-N(1)-(5-phospho-D-ribosyl)glycinamide(2-) <=> H(+) + 2-(Formamido)-N1-(5-prime-phosphoribosyl)acetamidine + ADP + L-glutamate + phosphate | intracellular | 6.3.5.3 | SGRA_p0008 or SGRA_p0009 | -
MNXR55853_i: 2-(Formamido)-N1-(5-phosphoribosyl)acetamidine cyclo-ligase (ADP-forming) | H(+) + ATP + 2-(Formamido)-N1-(5-prime-phosphoribosyl)acetamidine <=> H(+) + 5-amino-1-(5-phosphonato-D-ribosyl)imidazol-3-ium + ADP + phosphate | intracellular | 6.3.3.1 | SGRA_p0007 | -
MNXR590_i: 5-amino-1-(5-phospho-D-ribosyl)imidazole:carbon-dioxide ligase (ADP-forming) | 2 H(+) + 5-carboxylatoamino-1-(5-O-phosphonato-D-ribosyl)imidazole(3-) + ADP + phosphate <=> ATP + 5-amino-1-(5-phosphonato-D-ribosyl)imidazol-3-ium + bicarbonate | intracellular | 6.3.4.18 | SGRA_3654 | -
MNXR2788_i: Xanthosine-5'-phosphate:ammonia ligase (AMP-forming) | 2 H(+) + diphosphate(3-) + GMP(3-) + AMP <=> NH4(+) + 5'-xanthylate(2-) + ATP | intracellular | 6.3.4.1, 6.3.5.2 | SGRA_p0004 | -
MNXR1403_i: Deoxyadenosine aminohydrolase | H(+) + H2O + 2'-deoxyadenosine <=> NH4(+) + 2'-deoxyinosine | intracellular | 3.5.4.17, 3.5.4.4 | SGRA_0712 | -
MNXR4527_i: Deoxyinosine:orthophosphate ribosyltransferase | hypoxanthine + 2-deoxy-alpha-D-ribose 1-phosphate(2-) <=> phosphate + 2'-deoxyinosine | intracellular | 2.4.2.1, 2.4.2.4 | SGRA_2264 | -
MNXR466_i: Adenosine aminohydrolase | H(+) + H2O + adenosine <=> NH4(+) + inosine | intracellular | 3.5.4.4 | SGRA_0712 | -
MNXR3873_i: Inosine 5'-monophosphate phosphohydrolase | inosine + phosphate <=> IMP(2-) + H2O | intracellular | 3.1.3.1, 3.1.3.31, 3.1.3.5 | SGRA_3190 or SGRA_4226 | -
MNXR54990_i: IMP:L-aspartate ligase (GDP-forming) | H(+) + IMP(2-) + L-aspartate(1-) + GTP <=> 2 H(+) + GDP(2-) + N(6)-(1,2-dicarboxylatoethyl)-AMP(4-) + phosphate | intracellular | 6.3.4.4 | SGRA_0697 | -
MNXR514_i: N6-(1,2-dicarboxyethyl)AMP AMP-lyase (fumarate-forming) | AMP + fumarate(2-) <=> N(6)-(1,2-dicarboxylatoethyl)-AMP(4-) | intracellular | 4.3.2.2 | SGRA_p0013 | -
MNXR55568_i: ATP:GMP phosphotransferase | H(+) + GMP(3-) + ATP <=> GDP(2-) + ADP | intracellular | 2.7.4.8 | SGRA_3886 | -
MNXR59154_i: polyribonucleotide:phosphate guanylyltransferase | A 3'-phosphopolynucleotide + phosphate <=> GDP(2-) + A 3'-phosphopolynucleotide | intracellular | 2.7.7.8 | SGRA_2531 | -
MNXR59152_i: polyribonucleotide:phosphate adenylyltransferase | A 3'-phosphopolynucleotide + phosphate <=> A 3'-phosphopolynucleotide + ADP | intracellular | 2.7.7.8 | SGRA_2531 | -
MNXR59150_i: ATP:polynucleotide adenylyltransferase | ATP + A 3'-phosphopolynucleotide <=> diphosphate(3-) + A 3'-phosphopolynucleotide | intracellular | 2.7.7.19, 2.7.7.48, 2.7.7.6 | SGRA_1819 or SGRA_2310 or SGRA_2312 | -
MNXR59156_i: GTP:RNA guanylyltransferase (DNA-directed) | A 3'-phosphopolynucleotide + GTP <=> diphosphate(3-) + A 3'-phosphopolynucleotide | intracellular | 2.7.7.48, 2.7.7.6 | SGRA_1819 or SGRA_2310 or SGRA_2312 | -
MNXR14582_i: Deoxyadenosine 5'-triphosphate:DNA deoxynucleotidyltransferase (DNA-directed) | diphosphate(3-) + DNA <=> dATP + DNA | intracellular | 2.7.7.7 | SGRA_0076 or SGRA_1265 or SGRA_1634 or SGRA_1874 or SGRA_2081 or SGRA_3263 or SGRA_3420 or SGRA_3455 or SGRA_3534 | -
MNXR55765_i: ATP:dADP phosphotransferase | ATP + dADP <=> dATP + ADP | intracellular | 2.7.4.6 | SGRA_3714 or SGRA_2525 | -
MNXR59224_i: dATP:pyruvate 2-O-phosphotransferase | pyruvate + dATP <=> H(+) + dADP + phosphoenolpyruvate | intracellular | 2.7.1.40 | SGRA_2525 or SGRA_3714 | -
MNXR55886_i: 2'-Deoxyadenosine 5'-diphosphate:oxidized-thioredoxin 2'-oxidoreductase | thioredoxin + ADP <=> thioredoxin disulfide + H2O + dADP | intracellular | 1.17.4.1 | SGRA_0943 or SGRA_0944 | -
MNXR55198_i: ATP:dAMP phosphotransferase | dADP + ADP <=> ATP + dAMP | intracellular | 2.7.4.11, 2.7.4.3 | SGRA_0637 | -
MNXR3879_i: 2'-Deoxyadenosine 5'-monophosphate phosphohydrolase | H2O + dAMP <=> 2'-deoxyadenosine + phosphate | intracellular | 3.1.3.5 | SGRA_3190 or SGRA_4226 | -
MNXR4523_i: Deoxyadenosine:orthophosphate ribosyltransferase | adenine + 2-deoxy-alpha-D-ribose 1-phosphate(2-) <=> 2'-deoxyadenosine + phosphate | intracellular | 2.4.2.1, 2.4.2.4 | SGRA_2264 | -
MNXR1405_i: ATP:deoxyadenosine 5'-phosphotransferase | H(+) + dAMP + ADP <=> ATP + 2'-deoxyadenosine | intracellular | 2.7.1.74, 2.7.1.76 | SGRA_3190 or SGRA_4226 | -
MNXR59293_i: dGTP:pyruvate 2-O-phosphotransferase | pyruvate + dGTP(3-) <=> H(+) + dGDP + phosphoenolpyruvate | intracellular | 2.7.1.40 | SGRA_2525 or SGRA_3714 | -
MNXR55762_i: ATP:dGDP phosphotransferase | H(+) + ATP + dGDP <=> dGTP(3-) + ADP | intracellular | 2.7.4.6 | SGRA_3714 or SGRA_2525 | -
MNXR14583_i: Deoxyguanosine 5'-triphosphate:DNA deoxynucleotidyltransferase (DNA-directed) | diphosphate(3-) + DNA <=> dGTP(3-) + DNA | intracellular | 2.7.7.7 | SGRA_0076 or SGRA_1265 or SGRA_1634 or SGRA_1874 or SGRA_2081 or SGRA_3263 or SGRA_3420 or SGRA_3455 or SGRA_3534 | -
MNXR55640_i: IMP:diphosphate phospho-D-ribosyltransferase | hypoxanthine + 5-phosphoribosyl diphosphate <=> diphosphate(3-) + IMP(2-) | intracellular | 2.4.2.8 | SGRA_4006 | -
MNXR3100_i: IMP:NAD+ oxidoreductase | H(+) + NADH(2-) + 5'-xanthylate(2-) <=> IMP(2-) + H2O + NAD(+) | intracellular | 1.1.1.205 | SGRA_p0005 | -
MNXR3904_i: Inosine 5'-triphosphate pyrophosphohydrolase | H2O + ITP(3-) <=> H(+) + diphosphate(3-) + IMP(2-) | intracellular | 3.6.1.-, 3.6.1.19, 3.6.1.8 | SGRA_2329 or SGRA_3770 | -
MNXR3099_i: IMP 1,2-hydrolase (decyclizing) | IMP(2-) + H2O <=> 5-formamido-1-(5-phospho-D-ribosyl)imidazole-4-carboxamide(2-) | intracellular | 2.1.2.3, 3.5.4.10 | SGRA_p0010 | -
MNXR588_i: 10-Formyltetrahydrofolate:5'-phosphoribosyl-5-amino-4-imidazolecarboxamide formyltransferase | 10-formyltetrahydrofolate(2-) + 5-amino-1-(5-phospho-D-ribosyl)imidazole-4-carboxamide(2-) <=> 5-formamido-1-(5-phospho-D-ribosyl)imidazole-4-carboxamide(2-) + (6S)-5,6,7,8-tetrahydrofolate | intracellular | 2.1.2.3 | SGRA_p0010 or SGRA_p0016 | -
MNXR589_i: 5-formaminoimidazole-4-carboxamide-1-beta-D-ribofuranosyl 5'-monophosphate synthetase | ATP + 5-amino-1-(5-phospho-D-ribosyl)imidazole-4-carboxamide(2-) + formate <=> 5-formamido-1-(5-phospho-D-ribosyl)imidazole-4-carboxamide(2-) + ADP + phosphate | intracellular | 6.3.4.- | SGRA_p0010 | -
MNXR2551_i: 10-Formyltetrahydrofolate:5'-phosphoribosylglycinamide formyltransferase | H(+) + N(2)-formyl-N(1)-(5-phospho-D-ribosyl)glycinamide(2-) + (6S)-5,6,7,8-tetrahydrofolate <=> 10-formyltetrahydrofolate(2-) + N(1)-(5-phospho-D-ribosyl)glycinamide(1-) | intracellular | 2.1.2.2 | SGRA_p0016 or SGRA_p0010 | -
MNXR4421_i: 5-Phospho-D-ribosylamine:glycine ligase (ADP-forming) | H(+) + N(1)-(5-phospho-D-ribosyl)glycinamide(1-) + ADP + phosphate <=> glycine + ATP + 5-phosphonato-D-ribosylaminium(1-) | intracellular | 6.3.4.13 | SGRA_p0014 | -
MNXR56494_i: 5'-Inosinate phosphoribohydrolase | hypoxanthine + D-ribose 5-phosphate <=> IMP(2-) + H2O | intracellular | 3.2.2.12 | SGRA_4006 | -
MNXR56050_i: XMP:pyrophosphate phosphoribosyltransferase | 9H-xanthine + 5-phosphoribosyl diphosphate <=> diphosphate(3-) + 5'-xanthylate(2-) | intracellular | 2.4.2.22, 2.4.2.8 | SGRA_4006 | -
MNXR55611_i: GMP:diphosphate 5-phospho-alpha-D-ribosyltransferase | guanine + 5-phosphoribosyl diphosphate <=> diphosphate(3-) + GMP(3-) | intracellular | 2.4.2.22, 2.4.2.7, 2.4.2.8 | SGRA_4006 | -
MNXR3882_i: Guanosine 5'-monophosphate phosphohydrolase | guanosine + phosphate <=> GMP(3-) + H2O | intracellular | 3.1.3.1, 3.1.3.2, 3.1.3.25, 3.1.3.31, 3.1.3.5, 3.1.3.6, 3.6.1.11 | SGRA_3190 or SGRA_4226 | -
MNXR3897_i: GTP diphosphohydrolase (diphosphate-forming) | H2O + GTP <=> H(+) + diphosphate(3-) + GMP(3-) | intracellular | 3.5.4.25, 3.6.1.19, 3.6.1.55, 3.6.1.8, 3.6.1.9 | SGRA_2329 or SGRA_3770 | -
MNXR3896_i: XTP pyrophosphohydrolase | H(+) + diphosphate(3-) + 5'-xanthylate(2-) <=> XTP(3-) + H2O | intracellular | 3.6.1.-, 3.6.1.19 | SGRA_2329 or SGRA_3770 | -
MNXR55792_i: 2'-Deoxyinosine-5'-triphosphate pyrophosphohydrolase | dITP + H2O <=> H(+) + diphosphate(3-) + dIMP | intracellular | 3.6.1.-, 3.6.1.19 | SGRA_2329 or SGRA_3770 | -
MNXR3872_i: Xanthosine 5'-phosphate phosphohydrolase | H2O + 5'-xanthylate(2-) <=> xanthosine + phosphate | intracellular | 3.1.3.5 | SGRA_3190 or SGRA_4226 | -
MNXR4528_i: Xanthosine:orthophosphate ribosyltransferase | 9H-xanthine + alpha-D-ribose 1-phosphate(2-) <=> xanthosine + phosphate | intracellular | 2.4.2.-, 2.4.2.1 | SGRA_2264 | -
MNXR55757_i: ATP:GDP phosphotransferase | H(+) + GTP + ADP <=> ATP + GDP(2-) | intracellular | 2.7.4.6, 2.7.4.8 | SGRA_3714 or SGRA_2525 | -
MNXR4526_i: inosine:phosphate alpha-D-ribosyltransferase | hypoxanthine + alpha-D-ribose 1-phosphate(2-) <=> inosine + phosphate | intracellular | 2.4.2.1, 2.4.2.15, 2.4.2.44 | SGRA_2264 | -
MNXR55861_i: ATP:D-ribose-5-phosphate diphosphotransferase | H(+) + AMP + 5-phosphoribosyl diphosphate <=> ATP + D-ribose 5-phosphate | intracellular | 2.7.6.1 | SGRA_1543 | -
MNXR55044_i: AMP phosphoribohydrolase | adenine + D-ribose 5-phosphate <=> AMP + H2O | intracellular | 3.2.2.4 | SGRA_3572 | -
MNXR515_i: 1-(5'-Phosphoribosyl)-5-amino-4-(N-succinocarboxamide)-imidazole AMP-lyase | (2S)-2-[5-amino-1-(5-O-phosphonato-beta-D-ribosyl)imidazole-4-carboxamido]succinate <=> 5-amino-1-(5-phospho-D-ribosyl)imidazole-4-carboxamide(2-) + fumarate(2-) | intracellular | 4.3.2.2 | SGRA_p0013 | -
MNXR4425_i: 1-(5-Phosphoribosyl)-5-amino-4-carboxyimidazole:L-aspartate ligase (ADP-forming) | H(+) + (2S)-2-[5-amino-1-(5-O-phosphonato-beta-D-ribosyl)imidazole-4-carboxamido]succinate + ADP + phosphate <=> ATP + L-aspartate(1-) + 5-amino-1-(5-phosphonato-D-ribosyl)imidazole-4-carboxylate | intracellular | 6.3.2.6 | SGRA_p0012 | -
MNXR591_i: 5-carboxyamino-1-(5-phospho-D-ribosyl)imidazole carboxymutase | 5-amino-1-(5-phosphonato-D-ribosyl)imidazole-4-carboxylate <=> 5-carboxylatoamino-1-(5-O-phosphonato-D-ribosyl)imidazole(3-) | intracellular | 5.4.99.18 | SGRA_3653 | -
MNXR883_i: ATP:ADP phosphatransferase | ATP + ADP <=> ATP + ADP | intracellular | 2.4.2.12, 2.7.4.6, 3.6.4.10 | SGRA_3714 or SGRA_2525 | -
MNXR479_i: ATP:AMP phosphotransferase | AMP + ATP <=> 2 ADP | intracellular | 2.7.4.3 | SGRA_0637 | -
MNXR55766_i: ATP:IDP phosphotransferase | H(+) + ATP + IDP <=> ITP(3-) + ADP | intracellular | 2.7.4.6 | SGRA_3714 | -
MNXR55610_i: ATP:GTP 3'-diphosphotransferase | H(+) + AMP + guanosine 3'-diphosphate 5'-triphosphate <=> ATP + GTP | intracellular | 2.7.6.5 | SGRA_1161 | -
MNXR55758_i: ATP:dIDP phosphotransferase | dIDP + ATP <=> dITP + ADP | intracellular | 2.7.4.6 | SGRA_3714 | -
MNXR513_i: ATP:adenylylsulfate 3'-phosphotransferase | H(+) + 3'-phosphoadenosine-5'-phosphosulfate + ADP <=> adenosine 5'-phosphosulfate + ATP | intracellular | 2.7.1.25 | SGRA_1701 | -
MNXR486_i: ATP:adenosine 5'-phosphotransferase | H(+) + AMP + ADP <=> adenosine + ATP | intracellular | 2.7.1.20, 2.7.1.74 | SGRA_3190 or SGRA_4226 | -
MNXR3880_i: Adenosine 5'-monophosphate phosphohydrolase | adenosine + phosphate <=> AMP + H2O | intracellular | 3.1.3.1, 3.1.3.2, 3.1.3.31, 3.1.3.5, 3.1.3.6, 3.6.1.11, 3.6.1.5, 3.6.1.9 | SGRA_3190 or SGRA_4226 | -
MNXR4522_i: Adenosine:phosphate alpha-D-ribosyltransferase | adenosine + phosphate <=> adenine + alpha-D-ribose 1-phosphate(2-) | intracellular | 2.4.2.1, 2.4.2.28 | SGRA_2264 | -
MNXR56080_i: Adenosine ribohydrolase | H2O + adenosine <=> adenine + beta-D-ribose | intracellular | 3.2.2.1, 3.2.2.7, 3.2.2.8 | SGRA_2264 | -
MNXR4524_i: guanosine:phosphate alpha-D-ribosyltransferase | guanine + alpha-D-ribose 1-phosphate(2-) <=> guanosine + phosphate | intracellular | 2.4.2.1, 2.4.2.15 | SGRA_2264 | -